L_lactis_NZ9000 (DriesClose/Validation-PaRMMoSaHN): ubiquinol-10 biosynthesis (prokaryotic)
Organism: an organism or community that the file does not name
4 reactions and 1 gene.

1. rxn03391 (rxn03391_c0), EC 2.1.1.201
   S-Adenosyl-L-methionine + 2-Hexaprenyl-6-methoxy-1,4-benzoquinone → H+ + S-Adenosyl-homocysteine + 2-Hexaprenyl-3-methyl-6-methoxy-1,4-benzoquinone  (cytosol)
   Genes: KDHFCO_03975

2. rxn03397_c0, EC 2.1.1.201
   S-Adenosyl-L-methionine + 2-Octaprenyl-6-methoxy-1,4-benzoquinone → H+ + S-Adenosyl-homocysteine + 2-Octaprenyl-3-methyl-6-methoxy-1,4-benzoquinone  (cytosol)
   Genes: KDHFCO_03975

3. 2-Octaprenyl-6-methoxy-benzoquinol methylase (rxn09039_c0), EC 2.1.1.201
   S-Adenosyl-L-methionine + 2-Octaprenyl-6-methoxy-1,4-benzoquinol → H+ + S-Adenosyl-homocysteine + 2-Octaprenyl3-methyl-6-methoxy- 1,4-benzoquinol  (cytosol)
   Genes: KDHFCO_03975

4. R08774 (rxn15783_c0), EC 2.1.1.201
   S-Adenosyl-L-methionine + 2-Polyprenyl-6-methoxy-1,4-benzoquinone → H+ + S-Adenosyl-homocysteine + 2-Polyprenyl-3-methyl-6-methoxy-1,4-benzoquinone  (cytosol)
   Genes: KDHFCO_03975